KBase model GCF_000014185.1: genome-scale metabolic model of Rubrobacter xylanophilus DSM 9941

The model has 1176 reactions, 1102 metabolites and 841 genes. Metabolites by compartment: cytosol 1010, extracellular space 92.
The model file names no subsystems; reactions are grouped by the subsystem or pathway that their identifiers have in BiGG, VMH, KEGG or MetaCyc, so a group may be only a fragment of its pathway.

Subsystems (reactions, genes):
- Reactions with no subsystem: 212, 196
- Exchange and demand reactions: 94, 0
- Purine metabolism: 56, 38
- Transport: 56, 60
- Glycerophospholipid metabolism: 53, 13
- Pyrimidine metabolism: 39, 32
- Porphyrin and chlorophyll metabolism: 34, 21
- Transport, Inner Membrane: 33, 53
- Fatty acid biosynthesis: 29, 31
- Arginine and proline metabolism: 24, 26
- Valine, leucine and isoleucine degradation: 21, 31
- Phenylalanine, tyrosine and tryptophan biosynthesis: 19, 17
- Glycine, serine and threonine metabolism: 19, 23
- Glycolysis / Gluconeogenesis: 18, 37
- Lipopolysaccharide biosynthesis: 18, 1
- Fatty acid elongation: 17, 19
- Glyoxylate and dicarboxylate metabolism: 17, 25
- Pentose phosphate pathway: 17, 17
- Ubiquinone and other terpenoid-quinone biosynthesis: 15, 8
- Histidine metabolism: 14, 22
- Alanine, aspartate and glutamate metabolism: 14, 21
- Nicotinate and nicotinamide metabolism: 14, 14
- Folate biosynthesis: 13, 8
- Terpenoid backbone biosynthesis: 13, 11
- Amino sugar and nucleotide sugar metabolism: 12, 12
- Inorganic Ion Transport and Metabolism: 11, 10
- Pantothenate and CoA biosynthesis: 11, 10
- Propanoate metabolism: 11, 13
- Cysteine and methionine metabolism: 11, 12
- Oxidative Phosphorylation: 10, 15
- Citrate cycle (TCA cycle): 10, 14
- Lipopolysaccharide Biosynthesis / Recycling: 10, 0
- Riboflavin metabolism: 9, 7
- Vitamin B6 metabolism: 9, 7
- Valine, leucine and isoleucine biosynthesis: 9, 10
- Fructose and mannose metabolism: 8, 9
- Starch and sucrose metabolism: 8, 8
- One carbon pool by folate: 8, 12
- Lysine biosynthesis: 8, 4
- Pyruvate metabolism: 8, 10
- Peptidoglycan biosynthesis: 7, 5
- Thiamine metabolism: 7, 6
- Benzoate degradation: 6, 8
- Streptomycin biosynthesis: 6, 8
- Inositol phosphate metabolism: 6, 6
- beta-Alanine metabolism: 5, 16
- Cofactor and Prosthetic Group Biosynthesis: 5, 9
- Fatty Acid Degradation: 5, 20
- Pentose and glucuronate interconversions: 4, 5
- Methane metabolism: 4, 4
- Phenylalanine metabolism: 4, 9
- Sulfur metabolism: 4, 2
- Tryptophan metabolism: 4, 3
- Alternate Carbon Metabolism: 4, 4
- Carotenoid biosynthesis: 3, 1
- D-Glutamine and D-glutamate metabolism: 3, 3
- Glycerolipid metabolism: 3, 15
- Transport, extracellular: 2, 2
- Carbon fixation in photosynthetic organisms: 2, 2
- Aminobenzoate degradation: 2, 2
- Galactose metabolism: 2, 5
- superpathway of chorismate metabolism: 2, 1
- Lysine degradation: 2, 1
- Tyrosine metabolism: 2, 2
- Nitrogen metabolism: 2, 2
- Citric Acid Cycle: 2, 5
- Lipid A-core biosynthesis (E. coli K-12): 2, 1
- Glutathione metabolism: 2, 4
- adenosylcobalamin biosynthesis II (aerobic): 2, 1
- Butanoate metabolism: 2, 12
- D-Alanine metabolism: 2, 1
- aerobic respiration I (cytochrome c): 2, 8
- Synthesis and degradation of ketone bodies: 2, 3
- long-chain fatty acid activation: 2, 9
- Valine, leucine, and isoleucine metabolism: 2, 6
- (aminomethyl)phosphonate degradation: 1, 2
- Cysteine Metabolism: 1, 5
- Transport, Vacuolar: 1, 0
- Purine and Pyrimidine Biosynthesis: 1, 2
- poly(ribitol phosphate) wall teichoic acid biosynthesis I (B. subtilis): 1, 1
- Cyanoamino acid metabolism: 1, 2
- glycerol degradation I: 1, 1
- Butirosin and neomycin biosynthesis: 1, 1
- Teichoic acid biosynthesis: 1, 1
- superpathway of phospholipid biosynthesis I (bacteria): 1, 2
- Peptidoglycan Metabolism: 1, 2
- Lipoic acid metabolism: 1, 1
- L-idonate degradation: 1, 1
- superoxide radicals degradation: 1, 1
- choline-O-sulfate degradation: 1, 3
- Taurine and hypotaurine metabolism: 1, 1
- Oxidoreduction of electron transfer metabolites: 1, 17
- rubber biosynthesis: 1, 1
- Alanine and Aspartate Metabolism: 1, 3
- glycerol degradation V: 1, 3
- heterolactic fermentation: 1, 1
- ATP biosynthesis: 1, 5
- acetoin degradation: 1, 9
- ophiobolin F biosynthesis: 1, 1
- enterobacterial common antigen biosynthesis: 1, 1
- Quinone Biosynthesis: 1, 1
- Selenocompound metabolism: 1, 1
- Carbon fixation pathways in prokaryotes: 1, 5
- superpathway of cytosolic glycolysis (plants), pyruvate dehydrogenase and TCA cycle: 1, 2
- Channel-type facilitator: 1, 4
- Styrene degradation: 1, 1
- Carbohydrates and related molecules: 1, 1
- trehalose biosynthesis I: 1, 1
- Inositol Metabolism: 1, 1
- Nucleotide Metabolism: 1, 1
- arsenic detoxification (mammals): 1, 3
- superpathway of histidine, purine, and pyrimidine biosynthesis: 1, 2
- Transport, Outer Membrane Porin: 1, 1
- sedoheptulose bisphosphate bypass: 1, 1
- Alternate Carbon: 1, 1
- pentose phosphate pathway (oxidative branch) I: 1, 1
- beta-alanine biosynthesis II: 1, 1
- Fatty acid activation: 1, 9
- Fatty acid synthesis: 1, 0
- Lipids: 1, 0
- L-lysine biosynthesis I: 1, 0
- superpathway of (Kdo)2-lipid A biosynthesis: 1, 0
- Threonine and Lysine Metabolism: 1, 0

Biomass reaction GramNegativeBiomass auto biomass: 35.5403 H2O + 40.1102 ATP + 0.00309647 NAD + 0.00309647 NADP + 0.00309647 CoA + 0.00309647 FAD + 0.00309647 Pyridoxal phosphate + 0.00309647 S-Adenosyl-L-methionine + 0.219088 L-Glutamate + 0.00309647 Heme + 0.00309647 Mn2+ + 0.50987 Glycine + 0.00309647 Zn2+ + 0.427934 L-Alanine + 0.135407 GTP + 0.285438 L-Lysine + 0.200831 L-Aspartate + 0.00309647 GSH + 0.00309647 Sulfate + 0.246697 L-Arginine + 0.0841036 CTP + 0.219088 L-Glutamine + 0.179456 L-Serine + 0.00309647 TPP + 0.00309647 Cu2+ + 0.127801 L-Methionine + 0.0908319 UTP + 0.00309647 Ca2+ + 0.0472019 L-Tryptophan + 0.154519 L-Phenylalanine + 0.120677 L-Tyrosine + 0.0761465 L-Cysteine + 0.00309647 Tetrahydrofolate + 0.00309647 Cl- + 0.375389 L-Leucine + 0.00945019 dATP + 0.00309647 Putrescine + 0.0792636 L-Histidine + 0.184355 L-Proline + 0.200831 L-Asparagine + 0.00309647 Co2+ + 0.352233 L-Valine + 0.211073 L-Threonine + 0.00309647 Calomide + 0.00309647 10-Formyltetrahydrofolate + 0.00309647 K+ + 0.00309647 Riboflavin + 0.0225844 dGTP + 0.00309647 Mg + 0.00309647 Spermidine + 0.241799 L-Isoleucine + 0.00309647 5-Methyltetrahydrofolate + 0.0225844 dCTP + 0.00945019 TTP + 0.00309647 Siroheme + 0.0250106 Bactoprenyl diphosphate + 0.00309647 Fe2+ + 0.00309647 fe3 + 0.00309647 ACP + 0.00309647 2-Demethylmenaquinone 8 + 0.0250106 core oligosaccharide lipid A + 0.00309647 Menaquinone 8 + 0.010648 phosphatidylethanolamine dioctadecanoyl + 0.010648 Phosphatidylglycerol dioctadecanoyl + 0.00309647 Ubiquinone-8 + 0.0250106 Peptidoglycan polymer (n subunits) + 0.010648 Diisoheptadecanoylphosphatidylethanolamine + 0.010648 Dianteisoheptadecanoylphosphatidylethanolamine + 0.010648 Diisoheptadecanoylphosphatidylglycerol + 0.010648 Dianteisoheptadecanoylphosphatidylglycerol + 0.010648 Stearoylcardiolipin (B. subtilis) + 0.010648 Isoheptadecanoylcardiolipin (B. subtilis) + 0.010648 Anteisoheptadecanoylcardiolipin (B. subtilis) + Protein biosynthesis + DNA replication + RNA transcription => 40 ADP + 39.9969 Phosphate + 0.484587 PPi + 40 H+ + 0.00309647 Dimethylbenzimidazole + 0.00309647 Cobinamide + Biomass + 0.00309647 apo-ACP + 0.0250106 Peptidoglycan polymer (n-1 subunits)